docosahexaenoate biosynthesis III (6-desaturase, mammals) in an organism or community that the file does not name
Subsystem of 378_genome (pavan-kumar-s/community_modelling), a genome-scale metabolic model of an organism or community that the file does not name. It holds 5 reactions and 1 gene.

1. acyl-CoA oxidase (octadecanoyl-CoA), peroxisomal (rxn09475_c0), EC 1.3.3.6
   H+ + O2 + strcoa -> H2O2 + (2E)-Octadecenoyl-CoA  (cytosol)
   Genes: NODE_2_231397_232440

2. acyl-CoA oxidase (hexadecanoyl-CoA), peroxisomal (rxn09476_c0), EC 1.3.3.6
   O2 + Palmitoyl-CoA -> H2O2 + (2E)-Hexadecenoyl-CoA  (cytosol)
   Genes: NODE_2_231397_232440

3. acyl-CoA oxidase (rxn09477_c0), EC 1.3.3.6
   O2 + Myristoyl-CoA -> H2O2 + (2E)-Tetradecenoyl-CoA  (cytosol)
   Genes: NODE_2_231397_232440

4. acyl-CoA oxidase (dodecanoyl-CoA), peroxisomal (rxn09478_c0), EC 1.3.3.6
   O2 + Lauroyl-CoA -> H2O2 + (2E)-Dodecenoyl-CoA  (cytosol)
   Genes: NODE_2_231397_232440

5. acyl-CoA oxidase (decanoyl-CoA), peroxisomal (rxn09479_c0), EC 1.3.3.6
   O2 + Decanoyl-CoA -> H2O2 + (2E)-Decenoyl-CoA  (cytosol)
   Genes: NODE_2_231397_232440